Lipopolysaccharide biosynthesis in Helicobacter pylori Hp P 25d
Subsystem of AGORA2 Helicobacter pylori Hp P 25d, a genome-scale metabolic model of Helicobacter pylori Hp P 25d, version 2.01. It holds 31 reactions and 20 genes.
Reactions are grouped by the subsystem they have in other AGORA2 strains.

1. 3-deoxy-D-manno-octulosonic-acid 8-phosphate synthease, reversible (KDOPSr), EC 2.5.1.55
   D-Arabinose 5-phosphate + H2O + Phosphoenolpyruvate <=> 3-Deoxy-D-manno-octulosonate 8-phosphate + phosphate  (cytoplasm)
   Genes: AYS40_RS01050

2. 3-deoxy-manno-octulosonate-8-phosphatase (KDOPP), EC 3.1.3.45
   H2O + 3-Deoxy-D-manno-octulosonate 8-phosphate => 3-Deoxy-D-manno-2-octulosonate + phosphate  (cytoplasm)
   Genes: AYS40_RS00945 or WP_000593722.1

3. 3-deoxy-manno-octulosonate cytidylyltransferase (KDOCT2), EC 2.7.7.38
   CTP + 3-Deoxy-D-manno-2-octulosonate => CMP-3-deoxy-D-manno-octulosonate + Diphosphate  (cytoplasm)
   Genes: AYS40_RS03345 or AYS40_RS02255 or WP_000656941.1

4. 3-deoxy-D-manno-octulosonic acid transferase (CDOSKT), EC 2.4.99.13
   CMP-3-deoxy-D-manno-octulosonate + KDO-lipid IV(A) <=> CMP + H+ + KDO(2)-lipid IV(A)  (cytoplasm)

5. Endotoxin Synthesis (lauroyl transferase) (EDTXS1), EC 2.3.1.-
   Dodecanoyl-ACP (n-C12:0ACP) + KDO(2)-lipid IV(A) => acyl carrier protein + KDO(2)-lipid IV(A) with laurate  (cytoplasm)
   Genes: AYS40_RS03600

6. Endotoxin Synthesis (myristoyl transferase) (EDTXS2), EC 2.3.1.-
   KDO(2)-lipid IV(A) with laurate + Myristoyl-ACP (n-C14:0ACP) => acyl carrier protein + KDO(2)-lipid (A)  (cytoplasm)

7. heptosyltransferase I (LPS core synthesis) (HEPT1), EC 2.4.1.-
   ADP-L-glycero-D-manno-heptose + KDO(2)-lipid (A) => ADP + H+ + heptosyl-kdo2-lipidA  (cytoplasm)
   Genes: WP_000684609.1 or AYS40_RS03595

8. heptosyltransferase II (LPS core synthesis) (HEPT2), EC 2.4.1.-
   ADP-L-glycero-D-manno-heptose + heptosyl-kdo2-lipidA => ADP + H+ + heptosyl-heptosyl-kdo2-lipidA  (cytoplasm)
   Genes: AYS40_RS03105 or AYS40_RS02605

9. LPS heptose kinase I (LPS core synthesis) (HEPK1), EC 2.7.1.166
   ATP + heptosyl-heptosyl-kdo2-lipidA => ADP + H+ + phospho-heptosyl-heptosyl-kdo2-lipidA  (cytoplasm)

10. heptosyltransferase III (LPS core synthesis) (HEPT3), EC 2.4.1.-
   ADP-L-glycero-D-manno-heptose + phospho-heptosyl-heptosyl-kdo2-lipidA => ADP + H+ + heptosyl-phospho-heptosyl-heptosyl-kdo2-lipidA  (cytoplasm)

11. LPS heptose kinase II (LPS core synthesis) (HEPK2), EC 2.7.1.167
   ATP + heptosyl-phospho-heptosyl-heptosyl-kdo2-lipidA => ADP + H+ + phospho-heptosyl-phospho-heptosyl-heptosyl-kdo2-lipidA  (cytoplasm)

12. 3-deoxy-D-manno-octulosonic acid transferase III (LPS core biosynthesis) (MOAT3C), EC 2.4.99.12
   CMP-3-deoxy-D-manno-octulosonate + phospho-heptosyl-phospho-heptosyl-heptosyl-kdo2-lipidA => CMP + H+ + kdo-phospho-heptosyl-phospho-heptosyl-heptosyl-kdo2-lipidA  (cytoplasm)

13. rhamnosyltransferase I (LPS core biosynthesis) (RHAT1), EC 2.4.1.-
   dTDP-L-rhamnose + kdo-phospho-heptosyl-phospho-heptosyl-heptosyl-kdo2-lipidA => dTDP + H+ + inner core oligosaccharide lipid A (E coli)  (cytoplasm)

14. glucosyltransferase I (LPS core synthesis) (GLCTR1), EC 2.4.1.-
   inner core oligosaccharide lipid A (E coli) + UDPglucose => glucosyl-inner core oligosaccharide lipid A + H+ + UDP  (cytoplasm)

15. galactosyltransferase I (LPS core synthesis) (GALT1), EC 2.4.1.-
   glucosyl-inner core oligosaccharide lipid A + UDPglucose => galactosyl-glucosyl-inner core oligosaccharide lipid A + H+ + UDP  (cytoplasm)

16. glucosyltransferase II (LPS core synthesis) (GLCTR2), EC 2.4.1.-
   galactosyl-glucosyl-inner core oligosaccharide lipid A + UDPglucose => glucosyl-galactosyl-glucosyl-inner core oligosaccharide lipid A + H+ + UDP  (cytoplasm)

17. glucosyltransferase III (LPS core synthesis) (GLCTR3), EC 2.4.1.-
   glucosyl-galactosyl-glucosyl-inner core oligosaccharide lipid A + UDPglucose => glucosyl-glucosyl-galactosyl-glucosyl-inner core oligosaccharide lipid A + H+ + UDP  (cytoplasm)

18. heptosyltransferase IV (LPS core synthesis) (HEPT4), EC 2.4.1.56
   ADP-L-glycero-D-manno-heptose + glucosyl-glucosyl-galactosyl-glucosyl-inner core oligosaccharide lipid A => ADP + core oligosaccharide lipid A + H+  (cytoplasm)

19. 3-deoxy-D-manno-octulosonic acid transferase (MOAT), EC 2.4.99.12
   CMP-3-deoxy-D-manno-octulosonate + 2,3,23-Tetrakis(beta-hydroxymyristoyl)-D-glucosaminyl-1,6-beta-D-glucosamine 1,4-bisphosphate => CMP + H+ + KDO-lipid IV(A)  (cytoplasm)

20. 3-Deoxy-D-manno-octulosonate synthase (KDOS), EC 4.1.2.23
   D-Arabinose + Pyruvate => 3-Deoxy-D-manno-2-octulosonate  (cytoplasm)

21. sedoheptulose 7-phosphate isomerase (reversible) (S7PIr), EC 5.3.1.-
   Sedoheptulose 7-phosphate <=> D-Glycero-D-manno-heptose 7-phosphate  (cytoplasm)

22. D-glycero-D-manno-heptose 7-phosphate kinase (GMHEPK), EC 2.7.1.167, 2.7.7.70
   ATP + D-Glycero-D-manno-heptose 7-phosphate => ADP + D-Glycero-D-manno-heptose 1,7-bisphosphate + H+  (cytoplasm)

23. D-glycero-D-manno-heptose 1,7-bisphosphate phosphatase (GMHEPPA), EC 3.1.3.82, 3.1.3.83
   D-Glycero-D-manno-heptose 1,7-bisphosphate + H2O => D-Glycero-D-manno-heptose 1-phosphate + phosphate  (cytoplasm)
   Genes: AYS40_RS06065

24. D-glycero-D-manno-hepose 1-phosphate adenyltransferase (GMHEPAT), EC 2.7.1.167, 2.7.7.70
   ATP + D-Glycero-D-manno-heptose 1-phosphate + H+ => ADP-D-glycero-D-manno-heptose + Diphosphate  (cytoplasm)

25. ADP-D-glycero-D-manno-heptose epimerase (AGMHE), EC 5.1.3.20
   ADP-D-glycero-D-manno-heptose => ADP-L-glycero-D-manno-heptose  (cytoplasm)
   Genes: AYS40_RS06060

26. dTDP-4-dehydrorhamnose reductase, reversible (TDPDRRr), EC 1.1.1.133
   dTDP-4-dehydro-6-deoxy-L-mannose(2-) + H+ + NADPH <=> dTDP-L-rhamnose + NADP+  (cytoplasm)

27. UDP-3-O-acetylglucosamine deacetylase (UHGADA), EC 3.5.1.108
   H2O + UDP-3-O-(3-hydroxytetradecanoyl)-N-acetylglucosamine => Acetate + UDP-3-O-(3-hydroxytetradecanoyl)-D-glucosamine  (cytoplasm)
   Genes: AYS40_RS07165 or WP_000815169.1

28. UDP-3-O-(3-hydroxymyristoyl)glucosamine acyltransferase (U23GAAT), EC 2.3.1.191
   (R)-3-Hydroxytetradecanoyl-[acyl-carrier protein] + UDP-3-O-(3-hydroxytetradecanoyl)-D-glucosamine => acyl carrier protein + H+ + UDP-2,3-bis(3-hydroxytetradecanoyl)glucosamine  (cytoplasm)
   Genes: AYS40_RS02035

29. Lipid A disaccaride synthase (LPADSS), EC 2.4.1.182
   2,3-Bis(3-hydroxytetradecanoyl)-beta-D-glucosaminyl 1-phosphate + UDP-2,3-bis(3-hydroxytetradecanoyl)glucosamine => H+ + Lipid A Disaccharide + UDP  (cytoplasm)
   Genes: AYS40_RS06100 or WP_001142246.1

30. Tetraacyldisaccharide 4kinase (TDSK), EC 2.7.1.130
   ATP + Lipid A Disaccharide => ADP + H+ + 2,3,23-Tetrakis(beta-hydroxymyristoyl)-D-glucosaminyl-1,6-beta-D-glucosamine 1,4-bisphosphate  (cytoplasm)
   Genes: WP_000833863.1 or AYS40_RS07480

31. UDP-sugar hydrolase (USHD), EC 3.6.1.45
   H2O + UDP-2,3-bis(3-hydroxytetradecanoyl)glucosamine => 2 H+ + 2,3-Bis(3-hydroxytetradecanoyl)-beta-D-glucosaminyl 1-phosphate + UMP  (cytoplasm)

Genes: AYS40_RS06060, AYS40_RS03600, AYS40_RS06065, WP_000684609.1, AYS40_RS03595, AYS40_RS03105, AYS40_RS02605, AYS40_RS03345, AYS40_RS02255, WP_000656941.1, AYS40_RS00945, WP_000593722.1, AYS40_RS01050, AYS40_RS06100, WP_001142246.1, WP_000833863.1, AYS40_RS07480, AYS40_RS02035, AYS40_RS07165, WP_000815169.1